AGORA2 Escherichia coli 9 0111: CoA synthesis
Organism: Escherichia coli 9 0111
13 reactions and 12 genes.

1. ATP:Pantothenate 4-Phosphotransferase (r0578), EC 2.7.1.33
   ATP + pantetheine <=> ADP + H+ + Pantetheine 4-phosphate  (cytosol)
   Genes: 869686.4.856_7.peg
   MetaNetX MNXR5843

2. Phosphopantetheine Adenylyltransferase (Ec 2.7.7.3) (PTPAT)
   ATP + H+ + Pantetheine 4-phosphate => Dephospho-CoA + Diphosphate  (cytosol)
   Genes: 869686.4.3622_15.peg
   MetaNetX MNXR4514

3. Dephospho Coenzyme A Kinase (DPCOAK), EC 2.7.1.24
   ATP + Dephospho-CoA => ADP + CoA + H+  (cytosol)
   Genes: 869686.4.5647_12.peg
   Rhea 18248; KEGG R00130; MetaNetX MNXR97762

4. 2 dehydropantoate formaldehyde lyase 3 methyl 2 oxobutanoate forming (2DHPL)
   2-Dehydropantoate <=> 3-methyl-2-oxobutanoate + formaldehyde  (cytosol)
   Genes: EC90111_RS29735 or EC90111_RS26085
   MetaNetX MNXR7147

5. 3-methyl-2-oxobutanoate hydroxymethyltransferase (MOHMT), EC 2.1.2.11
   3-methyl-2-oxobutanoate + H2O + 5,10-Methylenetetrahydrofolate => 2-Dehydropantoate + 5,6,7,8-Tetrahydrofolate  (cytosol)
   Genes: 869686.4.5679.peg
   MetaNetX MNXR3626

6. 2-dehydropantoate 2-reductase (DPR), EC 1.1.1.169
   2-Dehydropantoate + H+ + NADPH => NADP+ + (R)-Pantoate  (cytosol)
   Genes: 869686.4.5369.peg

7. pantothenate synthase (PANTS), EC 6.3.2.1
   beta-alanine + ATP + (R)-Pantoate => AMP + H+ + (R)-Pantothenate + Diphosphate  (cytosol)
   Genes: 869686.4.5678.peg
   MetaNetX MNXR4088

8. Pantothenate Kinase (PNTK), EC 2.7.1.33
   ATP + (R)-Pantothenate => D-4-Phosphopantothenate + ADP + H+  (cytosol)
   Genes: 869686.4.856_7.peg
   Rhea 16376; KEGG R03018; MetaNetX MNXR103050

9. Phosphopantothenate-Cysteine Ligase (PPNCL3), EC 6.3.2.-, 6.3.2.5
   D-4-Phosphopantothenate + ATP + L-cysteine => N-((R)-4-Phosphopantothenoyl)-L-cysteine + AMP + H+ + Diphosphate  (cytosol)
   Genes: EC90111_RS10160
   Rhea 25159; KEGG R04230; MetaNetX MNXR103120

10. Phosphopantothenoylcysteine Decarboxylase (PPCDC), EC 4.1.1.36
   N-((R)-4-Phosphopantothenoyl)-L-cysteine + H+ => CO2 + Pantetheine 4-phosphate  (cytosol)
   Genes: 869686.4.3627.peg
   Rhea 16796; KEGG R03269; MetaNetX MNXR103098

11. (R)-4-Phosphopantothenate:L-Cysteine Ligase Ec:6.3.2.5 (r0671)
   D-4-Phosphopantothenate + CTP + L-cysteine => N-((R)-4-Phosphopantothenoyl)-L-cysteine + CMP + H+ + Diphosphate  (cytosol)
   Genes: 869686.4.3627.peg
   MetaNetX MNXR4400

12. acyl-carrier protein synthase (ACPS1), EC 2.7.8.7
   apoprotein + CoA => acyl carrier protein + H+ + adenosine 3,5-bismonophosphate(4-)  (cytosol)
   Genes: EC90111_RS22370
   MetaNetX MNXR81542

13. [acyl-carrier-protein] phosphodiesterase (ACPpds), EC 3.1.4.14
   acyl carrier protein + H2O => apoprotein + H+ + Pantetheine 4-phosphate  (cytosol)
   Genes: EC90111_RS02485
   MetaNetX MNXR81549